# De Novo Triacylglycerol Biosynthesis TG(a-25:0/17:0/10:0) (SMP0038909, PW039813)

Organism: Homo sapiens
Category: Metabolic

## Reactions
1. NADH + Dihydroxyacetone phosphate + Hydrogen Ion => NAD + Glycerol 3-phosphate; catalysed by Glycerol-3-phosphate dehydrogenase [NAD(+)], cytoplasmic (GPD1)
2. Anteisopentacosanoyl-CoA + Glycerol 3-phosphate => Coenzyme A + LPA(a-25:0/0:0); catalysed by Glycerol-3-phosphate acyltransferase 1, mitochondrial (GPAM)
3. LPA(a-25:0/0:0) + Heptadecanoyl-CoA => Coenzyme A + PA(a-25:0/17:0); catalysed by 1-acyl-sn-glycerol-3-phosphate acyltransferase alpha (AGPAT1)
4. Water + PA(a-25:0/17:0) => DG(a-25:0/17:0/0:0) + Phosphate; catalysed by Phosphatidate phosphatase LPIN1 (LPIN1)
5. DG(a-25:0/17:0/0:0) + Decanoyl-CoA => TG(a-25:0/17:0/10:0) + Coenzyme A; catalysed by Diacylglycerol O-acyltransferase 1 (DGAT1)

## Linked pathways
Glycolysis via Dihydroxyacetone phosphate

## Proteins
Glycerol-3-phosphate acyltransferase 1, mitochondrial (GPAM, Q9HCL2); Glycerol-3-phosphate dehydrogenase [NAD(+)], cytoplasmic (GPD1, P21695); 1-acyl-sn-glycerol-3-phosphate acyltransferase alpha (AGPAT1, Q99943); Diacylglycerol O-acyltransferase 1 (DGAT1, O75907); Phosphatidate phosphatase LPIN1 (LPIN1, Q14693)

## Metabolites
Anteisopentacosanoyl-CoA; Coenzyme A; DG(a-25:0/17:0/0:0); Decanoyl-CoA; Dihydroxyacetone phosphate; Glycerol 3-phosphate; Heptadecanoyl-CoA; Hydrogen Ion; LPA(a-25:0/0:0); NAD; NADH; PA(a-25:0/17:0); Phosphate; TG(a-25:0/17:0/10:0); Water

## Description
A triglyceride (TG, triacylglycerol, TAG, or triacylglyceride) is an ester derived from glycerol and three fatty acids. Triglycerides are the main constituents of body fat in humans and other animals, as well as vegetable fat. They are also present in the blood to enable the bidirectional transference of adipose fat and blood glucose from the liver, and are a major component of human skin oils. (Wikipedia) De novo biosynthesis of triglycerides is also known as the phosphatidic acid pathway, and it is mainly associated with the liver and adipose tissue. All membrane-localized enzymes are coloured dark green in the image. First, dihydroxyacetone phosphate (or glycerone phosphate) from glycolysis is used by the cytosolic enzyme glycerol-3-phosphate dehydrogenase [NAD(+)] to synthesize sn-glycerol 3-phosphate. Second, the mitochondrial outer membrane enzyme glycerol-3-phosphate acyltransferase esterifies an acyl-group to the sn-1 position of sn-glycerol 3-phosphate to form 1-acyl-sn-glycerol 3-phosphate (lysophosphatidic acid or LPA). The next three steps are localized to the endoplasmic reticulum membrane. The enzyme 1-acyl-sn-glycerol-3-phosphate acyltransferase converts LPA into phosphatidic acid (1,2-diacyl-sn-glycerol 3-phosphate) by esterifying an acyl-group to the sn-2 position of the glycerol backbone. Next, magnesium-dependent phosphatidate phosphatase catalyzes the conversion of phosphatidic acid into diacylglycerol. Last, the enzyme diacylglycerol O-acyltransferase synthesizes triacylglycerol from diacylglycerol and a fatty acyl-CoA.

## References
PMID 18238778, PMID 21873652, PMID 16214399, PMID 8944226, PMID 24549054, PMID 7772607, PMID 14702039, PMID 17974005